Cardiolipin Biosynthesis CL(8:0/13:0/i-21:0/24:0) (SMP0307140)

Organism: Mus musculus
Category: Metabolite Pathway / Metabolic

Description
Cardiolipin (CL) is an important component of the inner mitochondrial membrane where it constitutes about 20% of the total lipid composition. It is essential for the optimal function of numerous enzymes that are involved in mitochondrial energy metabolism (Wikipedia). Cardiolipin biosynthesis occurs mainly in the mitochondria, but there also exists an alternative synthesis route for CDP-diacylglycerol that takes place in the endoplasmic reticulum. This second route may supplement this pathway. All membrane-localized enzymes are coloured dark green in the image. First, dihydroxyacetone phosphate (or glycerone phosphate) from glycolysis is used by the cytosolic enzyme glycerol-3-phosphate dehydrogenase [NAD(+)] to synthesize sn-glycerol 3-phosphate. Second, the mitochondrial outer membrane enzyme glycerol-3-phosphate acyltransferase esterifies an acyl-group to the sn-1 position of sn-glycerol 3-phosphate to form 1-acyl-sn-glycerol 3-phosphate (lysophosphatidic acid or LPA). Third, the enzyme 1-acyl-sn-glycerol-3-phosphate acyltransferase converts LPA into phosphatidic acid (PA or 1,2-diacyl-sn-glycerol 3-phosphate) by esterifying an acyl-group to the sn-2 position of the glycerol backbone. PA is then transferred to the inner mitochondrial membrane to continue cardiolipin synthesis. Fourth, magnesium-dependent phosphatidate cytidylyltransferase catalyzes the conversion of PA into CDP-diacylglycerol. Fifth, CDP-diacylglycerol--glycerol-3-phosphate 3-phosphatidyltransferase synthesizes phosphatidylglycerophosphate (PGP). Sixth, phosphatidylglycerophosphatase and protein-tyrosine phosphatase dephosphorylates PGP to form phosphatidylglycerol (PG). Last, cardiolipin synthase catalyzes the synthesis of cardiolipin by transferring a phosphatidyl group from a second CDP-diacylglycerol to PG. It requires a divalent metal cation cofactor.

Proteins
Glycerol-3-phosphate dehydrogenase [NAD(+)], cytoplasmic (Gpd1, P13707); Glycerol-3-phosphate dehydrogenase [NAD(+)], cytoplasmic (Gpd1, Q5DTS5); 1-Acyl-sn-glycerol-3-phosphate acyltransferase epsilon (Agpat5, Q9D1E8); 1-acyl-sn-glycerol-3-phosphate acyltransferase epsilon (Agpat5, Q8CGN6); Phosphatidate cytidylyltransferase 2 (Cds2, Q99L43); Phosphatidate cytidylyltransferase 2 (Cds2, Q6NSU1); CDP-diacylglycerol--glycerol-3-phosphate 3-phosphatidyltransferase, mitochondrial (Pgs1, Q8BHF7); CDP-diacylglycerol--glycerol-3-phosphate 3-phosphatidyltransferase, mitochondrial (Pgs1, Q8R4R7); Phosphatidylglycerophosphatase and protein-tyrosine phosphatase 1 (Ptpmt1, Q66GT5); Phosphatidylglycerophosphatase and protein-tyrosine phosphatase 1 (Ptpmt1, Q9D622); Glycerol-3-phosphate acyltransferase; Cardiolipin synthase

Genes in the diagram
Gpam, Crls1

Metabolites
Coenzyme A; Cytidine monophosphate; Cytidine triphosphate; Dihydroxyacetone phosphate; Glycerol 3-phosphate; Hydrogen Ion; LysoPA(8:0/0:0); NAD; NADH; Octanoyl-CoA; PA(8:0/13:0); PG(16:0/16:0); Phosphate; Pyrophosphate; Tridecanoyl-CoA; Water

Reactions among these elements
1. Dihydroxyacetone phosphate + NADH => Glycerol 3-phosphate + NAD; catalyst: Glycerol-3-phosphate dehydrogenase [NAD(+)], cytoplasmic (Gpd1)
2. Octanoyl-CoA + Glycerol 3-phosphate => Coenzyme A + LysoPA(8:0/0:0); catalyst: Glycerol-3-phosphate acyltransferase (Gpam)
3. LysoPA(8:0/0:0) + Tridecanoyl-CoA => Coenzyme A + PA(8:0/13:0); catalyst: 1-Acyl-sn-glycerol-3-phosphate acyltransferase epsilon

References
PMID 3027100, PMID 3755721, PMID 3015943, PMID 1721057, PMID 16682971, PMID 16141072